KBase model GCF_000072485.1: Terpenoid backbone biosynthesis
Organism: Stenotrophomonas maltophilia K279a
12 reactions and 8 genes.
The model file names no subsystems; reactions are grouped by the subsystem or pathway that their identifiers have in BiGG, VMH, KEGG or MetaCyc, so a group may be only a fragment of its pathway.

reaction | equation | compartment | EC | gene rule | PMID
dimethyallyl diphosphate:NADP+ oxidoreductase | NADPH + H+ + 1-Hydroxy-2-methyl-2-butenyl 4-diphosphate → H2O + NADP + DMAPP | cytosol | 1.17.1.2 | SMLT_RS06445 | -
Dimethylallyl-diphosphate:isopentenyl-diphosphate | Isopentenyldiphosphate + DMAPP → PPi + H+ + Geranyldiphosphate | cytosol | 2.5.1.1 | SMLT_RS16505 and SMLT_RS05690 | -
Geranyl-diphosphate:isopentenyl-diphosphate geranyltrans-transferase | Isopentenyldiphosphate + Geranyldiphosphate → PPi + H+ + Farnesyldiphosphate | cytosol | 2.5.1.10 | SMLT_RS16505 and SMLT_RS05690 | -
trans,trans-Farnesyl-diphosphate:isopentenyl-diphosphate farnesyltranstransferase | Isopentenyldiphosphate + Farnesyldiphosphate → PPi + H+ + Geranylgeranyl diphosphate | cytosol | 2.5.1.29 | SMLT_RS05690 | -
Undecaprenyl diphosphate synthase | 8 Isopentenyldiphosphate + Farnesyldiphosphate ⇌ 8 PPi + 8 H+ + Bactoprenyl diphosphate | cytosol | 2.5.1.31 | SMLT_RS07205 | -
1-Deoxy-D-xylulose-5-phosphate isomeroreductase | NADP + 2-C-methyl-D-erythritol4-phosphate ⇌ NADPH + H+ + 1-deoxy-D-xylulose5-phosphate | cytosol | 1.1.1.267 | SMLT_RS07195 | -
1-hydroxy-2-methyl-2-(E)-butenyl 4-diphosphate reductase (dmpp) | NADH + H+ + 1-Hydroxy-2-methyl-2-butenyl 4-diphosphate → H2O + NAD + DMAPP | cytosol | 1.17.1.2 | SMLT_RS06445 | -
isopentenyl-diphosphate:NAD+ oxidoreductase | NADH + H+ + 1-Hydroxy-2-methyl-2-butenyl 4-diphosphate → H2O + NAD + Isopentenyldiphosphate | cytosol | 1.17.1.2 | SMLT_RS06445 | -
CTP: 2-C-Methyl-D-erythritol 4-phosphate cytidylyltransferase | CTP + 2-C-methyl-D-erythritol4-phosphate ⇌ PPi + 4--cytidine5-diphospho-2-C-methyl-D-erythritol | cytosol | 2.7.7.60 | SMLT_RS08270 | -
ATP:4-(Cytidine 5'-diphospho)-2-C-methyl-D-erythritol 2-phosphotransferase | ATP + 4--cytidine5-diphospho-2-C-methyl-D-erythritol ⇌ ADP + H+ + 2-phospho-4--cytidine5-diphospho-2-C-methyl-D-erythritol | cytosol | 2.7.1.148 | SMLT_RS04170 | -
2-Phospho-4-(cytidine 5'-diphospho)-2-C-methyl-D-erythritol CMP-lyase (cyclizing) | 2-phospho-4--cytidine5-diphospho-2-C-methyl-D-erythritol ⇌ CMP + 2-C-methyl-D-erythritol2-4-cyclodiphosphate | cytosol | 4.6.1.12 | SMLT_RS08275 | -
isopentenyl-diphosphate:NAD(P)+ oxidoreductase | NADPH + H+ + 1-Hydroxy-2-methyl-2-butenyl 4-diphosphate → H2O + NADP + Isopentenyldiphosphate | cytosol | 1.17.1.2 | SMLT_RS06445 | -